AGORA2 Coprobacillus sp 3 3 56FAA: Peptide metabolism
Organism: Coprobacillus sp 3 3 56FAA
18 reactions and 4 genes.

reaction | equation | compartment | EC | gene rule | PMID
ALAASP1c: Hydrolysis of L-alanyl-L-aspartate | L-alanyl-L-aspartate + H2O <=> L-alanine + L-aspartate | cytosol | 3.4.11.23 | (HMPREF1021_RS10825 or HMPREF1021_RS14520) or HMPREF1021_RS13995 or HMPREF1021_RS02515 | -
ALAGLN1c: Hydrolysis of L-alanyl-L-glutamine | L-alanyl-L-glutamine + H2O <=> L-alanine + L-glutamine | cytosol | 3.4.11.23 | (HMPREF1021_RS10825 or HMPREF1021_RS14520) or HMPREF1021_RS13995 or HMPREF1021_RS02515 | -
ALAGLU1c: Hydrolysis of L-alanyl-L-glutamate | L-alanyl-L-glutamate + H2O <=> L-alanine + L-glutamate | cytosol | 3.4.11.23 | (HMPREF1021_RS10825 or HMPREF1021_RS14520) or HMPREF1021_RS13995 or HMPREF1021_RS02515 | -
ALAGLY1c: Hydrolysis of L-alanylglycine | L-alanylglycine + H2O <=> L-alanine + Glycine | cytosol | 3.4.11.23 | (HMPREF1021_RS10825 or HMPREF1021_RS14520) or HMPREF1021_RS13995 or HMPREF1021_RS02515 | -
ALAHIS1c: Hydrolysis of L-alanyl-L-histidine | L-alanyl-L-histidine + H2O <=> L-alanine + L-histidine | cytosol | 3.4.11.23 | (HMPREF1021_RS10825 or HMPREF1021_RS14520) or HMPREF1021_RS13995 or HMPREF1021_RS02515 | -
ALALEU1c: Hydrolysis of L-alanyl-L-leucine | L-alanyl-L-leucine + H2O <=> L-alanine + L-leucine | cytosol | 3.4.11.23 | (HMPREF1021_RS10825 or HMPREF1021_RS14520) or HMPREF1021_RS13995 or HMPREF1021_RS02515 | -
ALATHR1c: Hydrolysis of L-alanyl-L-threonine | L-alanyl-L-threonine + H2O <=> L-alanine + L-threonine | cytosol | 3.4.11.23 | (HMPREF1021_RS14520 or HMPREF1021_RS10825) or HMPREF1021_RS13995 or HMPREF1021_RS02515 | -
METALA1c: Hydrolysis of L-methionyl-L-alanine | H2O + L-methionyl-L-alanine <=> L-alanine + L-methionine | cytosol | 3.4.11.23 | (HMPREF1021_RS14520 or HMPREF1021_RS10825) or HMPREF1021_RS13995 or HMPREF1021_RS02515 | -
GLYMET1c: Hydrolysis of Glycyl-L-methionine | Glycyl-L-methionine + H2O <=> Glycine + L-methionine | cytosol | 3.4.11.23 | (HMPREF1021_RS10825 or HMPREF1021_RS14520) or HMPREF1021_RS13995 or HMPREF1021_RS02515 | -
GLYASN1c: Hydrolysis of Glycyl-L-asparagine | Glycyl-L-asparagine + H2O <=> L-asparagine + Glycine | cytosol | 3.4.11.23 | (HMPREF1021_RS14520 or HMPREF1021_RS10825) or HMPREF1021_RS13995 or HMPREF1021_RS02515 | -
GLYASP1c: Hydrolysis of Glycyl-L-aspartate | Glycyl-L-aspartate + H2O <=> L-aspartate + Glycine | cytosol | 3.4.11.23 | (HMPREF1021_RS10825 or HMPREF1021_RS14520) or HMPREF1021_RS13995 or HMPREF1021_RS02515 | -
GLYGLN1c: Hydrolysis of Glycyl-L-glutamine | Glycyl-L-glutamine + H2O <=> L-glutamine + Glycine | cytosol | 3.4.11.23 | (HMPREF1021_RS14520 or HMPREF1021_RS10825) or HMPREF1021_RS13995 or HMPREF1021_RS02515 | -
GLYGLU1c: Hydrolysis of Glycyl-L-glutamate | Glycyl-L-glutamate + H2O <=> L-glutamate + Glycine | cytosol | 3.4.11.23 | (HMPREF1021_RS14520 or HMPREF1021_RS10825) or HMPREF1021_RS13995 or HMPREF1021_RS02515 | -
GLYLEUHYDROc: Hydrolysis of Glycylleucine | Glycylleucine + H2O <=> Glycine + L-leucine | cytosol | 3.4.11.2 | (HMPREF1021_RS10825 or HMPREF1021_RS14520) or HMPREF1021_RS13995 or HMPREF1021_RS02515 | -
GLYPHEHYc: Hydrolysis of Glycylphenylalanine | Glycylphenylalanine + H2O <=> Glycine + L-phenylalanine | cytosol | 3.4.11.2 | (HMPREF1021_RS10825 or HMPREF1021_RS14520) or HMPREF1021_RS13995 or HMPREF1021_RS02515 | -
GLYPROPRO1c: Hydrolysis of Prolylglycine | Glycylproline + H2O <=> Glycine + L-proline | cytosol | 3.4.13.18 | (HMPREF1021_RS14520 or HMPREF1021_RS10825) or HMPREF1021_RS13995 or HMPREF1021_RS02515 | -
GLYTYR1c: Hydrolysis of Glycyl-L-tyrosine | Glycyl-L-tyrosine + H2O <=> Glycine + L-tyrosine | cytosol | 3.4.11.23 | (HMPREF1021_RS10825 or HMPREF1021_RS14520) or HMPREF1021_RS13995 or HMPREF1021_RS02515 | -
AMPTASEGC: Gly-Cys aminopeptidase | Gly-Cys + H2O => L-cysteine + Glycine | cytosol | - | (HMPREF1021_RS14520 or HMPREF1021_RS10825) or HMPREF1021_RS13995 or HMPREF1021_RS02515 | -